Lactobacillus johnsonii DPC 6026 (Tjmoutinho/Lactobacillus): Amino sugar and nucleotide sugar metabolism
Organism: Lactobacillus johnsonii DPC 6026
14 reactions and 12 genes.
The model file names no subsystems; reactions are grouped by the subsystem or pathway that their identifiers have in BiGG, VMH, KEGG or MetaCyc, so a group may be only a fragment of its pathway.

1. CDP-3,6-dideoxy-D-glucose 2-epimerase (rxn02975_c), EC 5.1.3.10
   CDPparatose <-> CDPtyvelose  (cytosol)
   Genes: 909954_._3_._peg_._660

2. N-Acetyl-D-glucosamine-6-phosphate amidohydrolase (rxn01484_c), EC 3.5.1.25
   H2O + N-Acetyl-D-glucosamine 6-phosphate <-> Acetate + D-Glucosamine phosphate  (cytosol)
   Genes: 909954_._3_._peg_._144

3. D-glucosamine-6-phosphate aminohydrolase (ketol isomerizing) (rxn00552_c), EC 3.5.99.6
   H2O + D-Glucosamine phosphate -> NH3 + D-fructose-6-phosphate  (cytosol)
   Genes: 909954_._3_._peg_._1835

4. D-Glucosamine 1-phosphate 1,6-phosphomutase (rxn01485_c), EC 5.4.2.10
   D-Glucosamine1-phosphate <-> D-Glucosamine phosphate  (cytosol)
   Genes: 909954_._3_._peg_._1321

5. N-Acetyl-D-glucosamine 6-phosphate 2-epimerase (rxn01506_c), EC 5.1.3.9
   N-Acetyl-D-glucosamine 6-phosphate <-> N-Acetylmannosamine 6-phosphate  (cytosol)
   Genes: 909954_._3_._peg_._1666

6. ATP:N-acyl-D-mannosamine 6-phosphotransferase (rxn01951_c), EC 2.7.1.60
   ATP + N-Acetyl-D-mannosamine <-> ADP + H+ + N-Acetylmannosamine 6-phosphate  (cytosol)
   Genes: 909954_._3_._peg_._224

7. UDP-N-acetylmuramate:NADP+ oxidoreductase (rxn02285_c), EC 1.1.1.158, 1.3.1.98
   NADP + UDP-MurNAc <-> NADPH + H+ + UDP-N-acetylglucosamine enolpyruvate  (cytosol)
   Genes: 909954_._3_._peg_._1328

8. Phosphoenolpyruvate:UDP-N-acetyl-D-glucosamine 1-carboxyvinyl-transferase (rxn00461_c), EC 2.5.1.7
   UDP-N-acetylglucosamine + Phosphoenolpyruvate <-> Phosphate + UDP-N-acetylglucosamine enolpyruvate  (cytosol)
   Genes: 909954_._3_._peg_._253

9. Acetyl-CoA:D-glucosamine-1-phosphate N-acetyltransferase (rxn03638_c), EC 2.3.1.157
   Acetyl-CoA + D-Glucosamine1-phosphate -> CoA + H+ + N-Acetyl-D-glucosamine1-phosphate  (cytosol)
   Genes: 909954_._3_._peg_._237 and 909954_._3_._peg_._237

10. UTP:N-acetyl-alpha-D-glucosamine-1-phosphate uridylyltransferase (rxn00293_c), EC 2.7.7.23
   UTP + N-Acetyl-D-glucosamine1-phosphate <-> PPi + UDP-N-acetylglucosamine  (cytosol)
   Genes: 909954_._3_._peg_._237 and 909954_._3_._peg_._237

11. UDP-N-acetyl-D-glucosamine 2-epimerase (rxn00292_c), EC 3.2.1.183, 5.1.3.14
   H2O + UDP-N-acetylglucosamine -> UDP + N-Acetyl-D-mannosamine  (cytosol)
   Genes: 909954_._3_._peg_._660

12. UDP-N-acetyl-D-glucosamine 4-epimerase (rxn00295_c), EC 5.1.3.2, 5.1.3.7
   UDP-N-acetylglucosamine <-> UDP-N-acetyl-D-galactosamine  (cytosol)
   Genes: 909954_._3_._peg_._1362 or 909954_._3_._peg_._1585

13. UDP-N-acetyl-D-glucosamine 2-epimerase (rxn00297_c), EC 5.1.3.14
   UDP-N-acetylglucosamine <-> UDP-N-acetyl-D-mannosamine  (cytosol)
   Genes: 909954_._3_._peg_._660

14. ATP:D-galacturonate 1-phosphotransferase (rxn01455_c), EC 2.7.1.44
   ATP + D-Galacturonate <-> ADP + H+ + D-Galacturonate 1-phosphate  (cytosol)
   Genes: 909954_._3_._peg_._600

Genes: 909954_._3_._peg_._660, 909954_._3_._peg_._1362, 909954_._3_._peg_._1585, 909954_._3_._peg_._144, 909954_._3_._peg_._224, 909954_._3_._peg_._1835, 909954_._3_._peg_._1666, 909954_._3_._peg_._1328, 909954_._3_._peg_._253, 909954_._3_._peg_._237, 909954_._3_._peg_._600, 909954_._3_._peg_._1321